A KEGG organism pathway
Organism: Bordetella sp. H567 (Prokaryotes > Bacteria > Betaproteobacteria > Bordetella) (part 1 of 3)
Genes are placed on KEGG's reference pathway by orthology. The organism may not use every step.

## Reaction sequence 1
(1) Pyruvate <=> (S)-2-Acetolactate. (S)-2-Acetolactate + CO2 <=> 2 Pyruvate (R00226, EC 2.2.1.6). Catalysed by acetolactate synthase I/II/III large subunit: AKI39_00900, AKI39_04595, AKI39_05060, AKI39_08385, AKI39_18490, AKI39_19575; acetolactate synthase I/III small subunit: AKI39_18485.
(2) (S)-2-Acetolactate <=> 3-Hydroxy-3-methyl-2-oxobutanoic acid (R05071, EC 1.1.1.86). Catalysed by ketol-acid reductoisomerase: AKI39_18480.
(3) 3-Hydroxy-3-methyl-2-oxobutanoic acid <=> (R)-2,3-Dihydroxy-3-methylbutanoate. (R)-2,3-Dihydroxy-3-methylbutanoate + NADP+ <=> 3-Hydroxy-3-methyl-2-oxobutanoic acid + NADPH + H+ (R04440, EC 1.1.1.86). Catalysed by ketol-acid reductoisomerase: AKI39_18480.
  Alternative to steps 2-3: (S)-2-Acetolactate => (R)-2,3-Dihydroxy-3-methylbutanoate. (R)-2,3-Dihydroxy-3-methylbutanoate + NADP+ <=> (S)-2-Acetolactate + NADPH + H+ (R04439, EC 1.1.1.86). Catalysed by ketol-acid reductoisomerase: AKI39_18480.
(4) (R)-2,3-Dihydroxy-3-methylbutanoate <=> 3-Methyl-2-oxobutanoic acid. (R)-2,3-Dihydroxy-3-methylbutanoate <=> 3-Methyl-2-oxobutanoic acid + H2O (R04441, EC 4.2.1.9). Catalysed by dihydroxy-acid dehydratase: AKI39_01700, AKI39_19760.
(5) 3-Methyl-2-oxobutanoic acid <=> L-Valine. L-Valine + 2-Oxoglutarate <=> 3-Methyl-2-oxobutanoic acid + L-Glutamate (R01214, EC 2.6.1.42). Catalysed by branched-chain amino acid aminotransferase: AKI39_04910.
(6) New starting compound: 2-Oxobutanoate <=> (S)-2-Aceto-2-hydroxybutanoate. Pyruvate + 2-Oxobutanoate <=> (S)-2-Aceto-2-hydroxybutanoate + CO2 (R08648, EC 2.2.1.6). Catalysed by acetolactate synthase I/II/III large subunit: AKI39_00900, AKI39_04595, AKI39_05060, AKI39_08385, AKI39_18490, AKI39_19575; acetolactate synthase I/III small subunit: AKI39_18485.
(7) (S)-2-Aceto-2-hydroxybutanoate <=> (R)-3-Hydroxy-3-methyl-2-oxopentanoate (R05069, EC 1.1.1.86). Catalysed by ketol-acid reductoisomerase: AKI39_18480.
(8) (R)-3-Hydroxy-3-methyl-2-oxopentanoate <=> (R)-2,3-Dihydroxy-3-methylpentanoate. (R)-2,3-Dihydroxy-3-methylpentanoate + NADP+ <=> (R)-3-Hydroxy-3-methyl-2-oxopentanoate + NADPH + H+ (R05068, EC 1.1.1.86). Catalysed by ketol-acid reductoisomerase: AKI39_18480.
(9) (R)-2,3-Dihydroxy-3-methylpentanoate <=> (S)-3-Methyl-2-oxopentanoic acid. (R)-2,3-Dihydroxy-3-methylpentanoate <=> (S)-3-Methyl-2-oxopentanoic acid + H2O (R05070, EC 4.2.1.9). Catalysed by dihydroxy-acid dehydratase: AKI39_01700, AKI39_19760.
(10) (S)-3-Methyl-2-oxopentanoic acid <=> L-Isoleucine. L-Isoleucine + 2-Oxoglutarate <=> (S)-3-Methyl-2-oxopentanoic acid + L-Glutamate (R02199, EC 2.6.1.42). Catalysed by branched-chain amino acid aminotransferase: AKI39_04910.

## Reaction sequence 2
(1) 5-Phospho-alpha-D-ribose 1-diphosphate <=> 1-(5-Phospho-D-ribosyl)-ATP. 1-(5-Phospho-D-ribosyl)-ATP + Diphosphate <=> ATP + 5-Phospho-alpha-D-ribose 1-diphosphate (R01071, EC 2.4.2.17). Catalysed by ATP phosphoribosyltransferase: hisG (AKI39_00565); ATP phosphoribosyltransferase regulatory subunit: hisZ (AKI39_08610).
(2) 1-(5-Phospho-D-ribosyl)-ATP <=> Phosphoribosyl-AMP. 1-(5-Phospho-D-ribosyl)-ATP + H2O <=> Phosphoribosyl-AMP + Diphosphate (R04035, EC 3.6.1.31). Catalysed by phosphoribosyl-ATP pyrophosphohydrolase: AKI39_00605.
(3) Phosphoribosyl-AMP <=> 5-(5-Phospho-D-ribosylaminoformimino)-1-(5-phosphoribosyl)-imidazole-4-carboxamide. Phosphoribosyl-AMP + H2O <=> 5-(5-Phospho-D-ribosylaminoformimino)-1-(5-phosphoribosyl)-imidazole-4-carboxamide (R04037, EC 3.5.4.19). Catalysed by phosphoribosyl-AMP cyclohydrolase: hisI (AKI39_00600).
(4) 5-(5-Phospho-D-ribosylaminoformimino)-1-(5-phosphoribosyl)-imidazole-4-carboxamide <=> N-(5'-Phospho-D-1'-ribulosylformimino)-5-amino-1-(5''-phospho-D-ribosyl)-4-imidazolecarboxamide (R04640, EC 5.3.1.16). Catalysed by phosphoribosylformimino-5-aminoimidazole carboxamide ribotide isomerase: AKI39_00590.
(5) N-(5'-Phospho-D-1'-ribulosylformimino)-5-amino-1-(5''-phospho-D-ribosyl)-4-imidazolecarboxamide <=> D-erythro-1-(Imidazol-4-yl)glycerol 3-phosphate. N-(5'-Phospho-D-1'-ribulosylformimino)-5-amino-1-(5''-phospho-D-ribosyl)-4-imidazolecarboxamide + L-Glutamine <=> D-erythro-1-(Imidazol-4-yl)glycerol 3-phosphate + 1-(5'-Phosphoribosyl)-5-amino-4-imidazolecarboxamide + L-Glutamate (R04558, EC 4.3.2.10). Catalysed by imidazole glycerol-phosphate synthase subunit HisF: AKI39_00595; imidazole glycerol-phosphate synthase subunit HisH: hisH (AKI39_00585).
(6) D-erythro-1-(Imidazol-4-yl)glycerol 3-phosphate <=> 3-(Imidazol-4-yl)-2-oxopropyl phosphate. D-erythro-1-(Imidazol-4-yl)glycerol 3-phosphate <=> 3-(Imidazol-4-yl)-2-oxopropyl phosphate + H2O (R03457, EC 4.2.1.19). Catalysed by imidazoleglycerol-phosphate dehydratase: AKI39_00580.
(7) 3-(Imidazol-4-yl)-2-oxopropyl phosphate <=> L-Histidinol phosphate. L-Histidinol phosphate + 2-Oxoglutarate <=> 3-(Imidazol-4-yl)-2-oxopropyl phosphate + L-Glutamate (R03243, EC 2.6.1.9). Catalysed by histidinol-phosphate aminotransferase: AKI39_00575, AKI39_08585, AKI39_17150.
(8) L-Histidinol phosphate <=> L-Histidinol. L-Histidinol phosphate + H2O <=> L-Histidinol + Orthophosphate (R03013, EC 3.1.3.15). Catalysed by histidinol-phosphatase: AKI39_05870.
(9) L-Histidinol <=> L-Histidinal. L-Histidinol + NAD+ <=> L-Histidinal + NADH + H+ (R03012, EC 1.1.1.23). Catalysed by histidinol dehydrogenase: AKI39_00570.
(10) L-Histidinal <=> L-Histidine. L-Histidinal + H2O + NAD+ <=> L-Histidine + NADH + H+ (R01163, EC 1.1.1.23). Catalysed by histidinol dehydrogenase: AKI39_00570.

## Reaction sequence 3
(1) Chorismate <=> 4-Hydroxybenzoate. 4-Hydroxybenzoate + Pyruvate <=> Chorismate (R01302, EC 4.1.3.40). Catalysed by chorismate lyase: AKI39_14390.
(2) 4-Hydroxybenzoate + all-trans-Polyprenyl diphosphate <=> 4-Hydroxy-3-polyprenylbenzoate. all-trans-Polyprenyl diphosphate + 4-Hydroxybenzoate <=> 4-Hydroxy-3-polyprenylbenzoate + Diphosphate (R05000, EC 2.5.1.39). Catalysed by 4-hydroxybenzoate polyprenyltransferase: AKI39_23840.
(3) 4-Hydroxy-3-polyprenylbenzoate <=> 2-Polyprenylphenol. 2-Polyprenylphenol + CO2 <=> 4-Hydroxy-3-polyprenylbenzoate (R04985, EC 4.1.1.98). Catalysed by 4-hydroxy-3-polyprenylbenzoate decarboxylase: AKI39_04245; flavin prenyltransferase: AKI39_22710.
(4) 2-Polyprenylphenol <=> 2-Polyprenyl-6-hydroxyphenol. 2-Polyprenylphenol + NADPH + H+ + Oxygen <=> 2-Polyprenyl-6-hydroxyphenol + NADP+ + H2O (R08768, EC 1.14.13.240). Catalysed by 2-polyprenylphenol 6-hydroxylase: AKI39_22875.
(5) 2-Polyprenyl-6-hydroxyphenol <=> 2-Polyprenyl-6-methoxyphenol. 2-Polyprenyl-6-hydroxyphenol + S-Adenosyl-L-methionine <=> 2-Polyprenyl-6-methoxyphenol + S-Adenosyl-L-homocysteine (R08769, EC 2.1.1.222). Catalysed by 2-polyprenyl-6-hydroxyphenyl methylase / 3-demethylubiquinone-9 3-methyltransferase: AKI39_17175.
(6) 2-Polyprenyl-6-methoxyphenol <=> 2-Methoxy-6-all-trans-polyprenyl-1,4-benzoquinol. 2-Polyprenyl-6-methoxyphenol + Oxygen <=> 2-Methoxy-6-all-trans-polyprenyl-1,4-benzoquinol + H2O (R12658, EC 1.14.13.-). Catalysed by 2-octaprenyl-6-methoxyphenol hydroxylase: AKI39_04850.
(7) 2-Methoxy-6-all-trans-polyprenyl-1,4-benzoquinol <=> 5-Methoxy-2-methyl-3-(all-trans-polyprenyl)benzene-1,4-diol. S-Adenosyl-L-methionine + 2-Methoxy-6-all-trans-polyprenyl-1,4-benzoquinol <=> S-Adenosyl-L-homocysteine + 5-Methoxy-2-methyl-3-(all-trans-polyprenyl)benzene-1,4-diol (R09737, EC 2.1.1.201). Catalysed by demethylmenaquinone methyltransferase / 2-methoxy-6-polyprenyl-1,4-benzoquinol methylase: AKI39_22415.
(8) 5-Methoxy-2-methyl-3-(all-trans-polyprenyl)benzene-1,4-diol <=> 3-Demethylubiquinol. 5-Methoxy-2-methyl-3-(all-trans-polyprenyl)benzene-1,4-diol + Reduced acceptor + Oxygen <=> 3-Demethylubiquinol + Acceptor + H2O (R12067, EC 1.14.99.60). Catalysed by 3-demethoxyubiquinol 3-hydroxylase: AKI39_02305.
(9) 3-Demethylubiquinol <=> Ubiquinol. S-Adenosyl-L-methionine + 3-Demethylubiquinol <=> S-Adenosyl-L-homocysteine + Ubiquinol (R12657, EC 2.1.1.64). Catalysed by 2-polyprenyl-6-hydroxyphenyl methylase / 3-demethylubiquinone-9 3-methyltransferase: AKI39_17175.

## Reaction sequence 4
(1) L-Glutamate <=> L-Glutamyl-tRNA(Glu). tRNA(Glu) + L-Glutamate + ATP <=> L-Glutamyl-tRNA(Glu) + Diphosphate + AMP (R05578, EC 6.1.1.17). Catalysed by glutamyl-tRNA synthetase: AKI39_02915.
(2) L-Glutamyl-tRNA(Glu) <=> (S)-4-Amino-5-oxopentanoate. L-Glutamyl-tRNA(Glu) + NADPH + H+ <=> (S)-4-Amino-5-oxopentanoate + tRNA(Glu) + NADP+ (R04109, EC 1.2.1.70). Catalysed by glutamyl-tRNA reductase: AKI39_22730.
(3) (S)-4-Amino-5-oxopentanoate <=> 5-Aminolevulinate. 5-Aminolevulinate <=> (S)-4-Amino-5-oxopentanoate (R02272, EC 5.4.3.8). Catalysed by glutamate-1-semialdehyde 2,1-aminomutase: AKI39_02740.
(4) 5-Aminolevulinate <=> Porphobilinogen. 2 5-Aminolevulinate <=> Porphobilinogen + 2 H2O (R00036, EC 4.2.1.24). Catalysed by porphobilinogen synthase: AKI39_24270.
(5) Porphobilinogen <=> Hydroxymethylbilane. 4 Porphobilinogen + H2O <=> Hydroxymethylbilane + 4 Ammonia (R00084, EC 2.5.1.61). Catalysed by hydroxymethylbilane synthase: AKI39_08915.
(6) Hydroxymethylbilane <=> Uroporphyrinogen III. Hydroxymethylbilane <=> Uroporphyrinogen III + H2O (R03165, EC 4.2.1.75). Catalysed by uroporphyrinogen-III synthase: AKI39_08920.
(7) Uroporphyrinogen III <=> Coproporphyrinogen III. Uroporphyrinogen III <=> Coproporphyrinogen III + 4 CO2 (R03197, EC 4.1.1.37). Catalysed by uroporphyrinogen decarboxylase: AKI39_22610.
(8) Coproporphyrinogen III <=> Protoporphyrinogen IX. Coproporphyrinogen III + Oxygen <=> Protoporphyrinogen IX + 2 CO2 + 2 H2O (R03220, EC 1.3.3.3). Catalysed by coproporphyrinogen III oxidase: AKI39_16110.
(9) Protoporphyrinogen IX => Protoporphyrin. Protoporphyrinogen IX + 3 Acceptor <=> Protoporphyrin + 3 Reduced acceptor (R12605, EC 1.3.99.-). Catalysed by protoporphyrinogen IX oxidase: AKI39_08045.
(10) Protoporphyrin <=> Heme. Protoporphyrin + Fe2+ <=> Heme + 2 H+ (R00310, EC 4.98.1.1). Catalysed by protoporphyrin/coproporphyrin ferrochelatase: AKI39_05705.

## Reaction sequence 5
(1) L-Glutamyl-tRNA(Glu) <=> (S)-4-Amino-5-oxopentanoate. Reaction R04109 (AKI39_22730), as in step 2 of reaction sequence 4.
(2) (S)-4-Amino-5-oxopentanoate <=> 5-Aminolevulinate. Reaction R02272 (AKI39_02740), as in step 3 of reaction sequence 4.
(3) 5-Aminolevulinate <=> Porphobilinogen. Reaction R00036 (AKI39_24270), as in step 4 of reaction sequence 4.
(4) Porphobilinogen <=> Hydroxymethylbilane. Reaction R00084 (AKI39_08915), as in step 5 of reaction sequence 4.
(5) Hydroxymethylbilane <=> Uroporphyrinogen III. Reaction R03165 (AKI39_08920), as in step 6 of reaction sequence 4.
(6) Uroporphyrinogen III <=> Precorrin 2. 2 S-Adenosyl-L-methionine + Uroporphyrinogen III <=> 2 S-Adenosyl-L-homocysteine + Precorrin 2 (R03194, EC 2.1.1.107). Catalysed by uroporphyrin-III C-methyltransferase / precorrin-2 dehydrogenase / sirohydrochlorin ferrochelatase: AKI39_04220; uroporphyrin-III C-methyltransferase: AKI39_06520; uroporphyrin-III C-methyltransferase: AKI39_08925.
(7) Precorrin 2 <=> Sirohydrochlorin. Precorrin 2 + NAD+ <=> Sirohydrochlorin + NADH + H+ (R03947, EC 1.3.1.76). Catalysed by uroporphyrin-III C-methyltransferase / precorrin-2 dehydrogenase / sirohydrochlorin ferrochelatase: AKI39_04220.
(8) Sirohydrochlorin <=> Siroheme. Siroheme + 2 H+ <=> Fe2+ + Sirohydrochlorin (R02864, EC 4.99.1.4). Catalysed by uroporphyrin-III C-methyltransferase / precorrin-2 dehydrogenase / sirohydrochlorin ferrochelatase: AKI39_04220.

## Reaction sequence 6
(1) Phosphoenolpyruvate + D-Erythrose 4-phosphate <=> 2-Dehydro-3-deoxy-D-arabino-heptonate 7-phosphate. Phosphoenolpyruvate + D-Erythrose 4-phosphate + H2O <=> 2-Dehydro-3-deoxy-D-arabino-heptonate 7-phosphate + Orthophosphate (R01826, EC 2.5.1.54). Catalysed by 3-deoxy-7-phosphoheptulonate synthase: AKI39_16010, AKI39_17250.
(2) 2-Dehydro-3-deoxy-D-arabino-heptonate 7-phosphate <=> 3-Dehydroquinate. 2-Dehydro-3-deoxy-D-arabino-heptonate 7-phosphate <=> 3-Dehydroquinate + Orthophosphate (R03083, EC 4.2.3.4). Catalysed by 3-dehydroquinate synthase: AKI39_24225.
(3) 3-Dehydroquinate <=> 3-Dehydroshikimate. 3-Dehydroquinate <=> 3-Dehydroshikimate + H2O (R03084, EC 4.2.1.10). Catalysed by 3-dehydroquinate dehydratase II: AKI39_02845.
(4) 3-Dehydroshikimate <=> Shikimate. Shikimate + NADP+ <=> 3-Dehydroshikimate + NADPH + H+ (R02413, EC 1.1.1.25). Catalysed by shikimate dehydrogenase: aroE (AKI39_02790).
(5) Shikimate <=> Shikimate 3-phosphate. ATP + Shikimate <=> ADP + Shikimate 3-phosphate (R02412, EC 2.7.1.71). Catalysed by shikimate kinase: AKI39_24230.
(6) Shikimate 3-phosphate <=> 5-O-(1-Carboxyvinyl)-3-phosphoshikimate. Phosphoenolpyruvate + Shikimate 3-phosphate <=> Orthophosphate + 5-O-(1-Carboxyvinyl)-3-phosphoshikimate (R03460, EC 2.5.1.19). Catalysed by 3-phosphoshikimate 1-carboxyvinyltransferase: AKI39_17140.
(7) 5-O-(1-Carboxyvinyl)-3-phosphoshikimate <=> Chorismate. 5-O-(1-Carboxyvinyl)-3-phosphoshikimate <=> Chorismate + Orthophosphate (R01714, EC 4.2.3.5). Catalysed by chorismate synthase: AKI39_09050.

## Reaction sequence 7
(1) Chorismate <=> Anthranilate. Chorismate + Ammonia <=> Anthranilate + Pyruvate + H2O (R00985, EC 4.1.3.27). Catalysed by anthranilate synthase component I: AKI39_22900; anthranilate synthase component II: AKI39_22905. Alternatively: Chorismate + L-Glutamine <=> Anthranilate + Pyruvate + L-Glutamate (R00986, EC 4.1.3.27). Catalysed by anthranilate synthase component I: AKI39_22900; anthranilate synthase component II: AKI39_22905.
(2) Anthranilate <=> N-(5-Phospho-D-ribosyl)anthranilate. N-(5-Phospho-D-ribosyl)anthranilate + Diphosphate <=> Anthranilate + 5-Phospho-alpha-D-ribose 1-diphosphate (R01073, EC 2.4.2.18). Catalysed by anthranilate phosphoribosyltransferase: trpD (AKI39_22910).
(3) N-(5-Phospho-D-ribosyl)anthranilate <=> 1-(2-Carboxyphenylamino)-1-deoxy-D-ribulose 5-phosphate (R03509, EC 5.3.1.24). Catalysed by phosphoribosylanthranilate isomerase: AKI39_09090.
(4) 1-(2-Carboxyphenylamino)-1-deoxy-D-ribulose 5-phosphate <=> Indoleglycerol phosphate. 1-(2-Carboxyphenylamino)-1-deoxy-D-ribulose 5-phosphate <=> Indoleglycerol phosphate + CO2 + H2O (R03508, EC 4.1.1.48). Catalysed by indole-3-glycerol phosphate synthase: trpC (AKI39_22915).
(5) Indoleglycerol phosphate <=> L-Tryptophan. L-Serine + Indoleglycerol phosphate <=> L-Tryptophan + D-Glyceraldehyde 3-phosphate + H2O (R02722, EC 4.2.1.20). Catalysed by tryptophan synthase alpha chain: AKI39_07625; tryptophan synthase beta chain: AKI39_07620.

## Reaction sequence 8
(1) L-Aspartate <=> 4-Phospho-L-aspartate. ATP + L-Aspartate <=> ADP + 4-Phospho-L-aspartate (R00480, EC 2.7.2.4). Catalysed by aspartate kinase: AKI39_07015.
(2) 4-Phospho-L-aspartate <=> L-Aspartate 4-semialdehyde. L-Aspartate 4-semialdehyde + Orthophosphate + NADP+ <=> 4-Phospho-L-aspartate + NADPH + H+ (R02291, EC 1.2.1.11). Catalysed by aspartate-semialdehyde dehydrogenase: AKI39_09075.
(3) L-Aspartate 4-semialdehyde <=> L-Homoserine. L-Homoserine + NAD+ <=> L-Aspartate 4-semialdehyde + NADH + H+ (R01773, EC 1.1.1.3). Catalysed by homoserine dehydrogenase: AKI39_16500. Alternatively: L-Homoserine + NADP+ <=> L-Aspartate 4-semialdehyde + NADPH + H+ (R01775, EC 1.1.1.3). Catalysed by homoserine dehydrogenase: AKI39_16500.
(4) L-Homoserine <=> O-Phospho-L-homoserine. ATP + L-Homoserine <=> ADP + O-Phospho-L-homoserine (R01771, EC 2.7.1.39). Catalysed by homoserine kinase type II: AKI39_09000.
(5) O-Phospho-L-homoserine <=> L-Threonine. O-Phospho-L-homoserine + H2O <=> L-Threonine + Orthophosphate (R01466, EC 4.2.3.1). Catalysed by threonine synthase: AKI39_16495.

## Reaction sequence 9
(1) 3-Methyl-2-oxobutanoic acid + Acetyl-CoA <=> alpha-Isopropylmalate. alpha-Isopropylmalate + CoA <=> Acetyl-CoA + 3-Methyl-2-oxobutanoic acid + H2O (R01213, EC 2.3.3.13). Catalysed by 2-isopropylmalate synthase: AKI39_00760.
(2) alpha-Isopropylmalate <=> (2R,3S)-3-Isopropylmalate. alpha-Isopropylmalate <=> 2-Isopropylmaleate + H2O (R03968, EC 4.2.1.33). Catalysed by 3-isopropylmalate/(R)-2-methylmalate dehydratase large subunit: AKI39_01170, AKI39_02035, AKI39_06400, AKI39_07065, AKI39_09060, AKI39_11345, AKI39_19110, AKI39_20935, AKI39_22230; 3-isopropylmalate/(R)-2-methylmalate dehydratase small subunit: AKI39_01165, AKI39_02040, AKI39_06405, AKI39_07070, AKI39_09065, AKI39_20930, AKI39_22225. Then: (2R,3S)-3-Isopropylmalate <=> 2-Isopropylmaleate + H2O (R04001, EC 4.2.1.33). Catalysed by 3-isopropylmalate/(R)-2-methylmalate dehydratase large subunit: AKI39_01170, AKI39_02035, AKI39_06400, AKI39_07065, AKI39_09060, AKI39_11345, AKI39_19110, AKI39_20935, AKI39_22230; 3-isopropylmalate/(R)-2-methylmalate dehydratase small subunit: AKI39_01165, AKI39_02040, AKI39_06405, AKI39_07070, AKI39_09065, AKI39_20930, AKI39_22225.
(3) (2R,3S)-3-Isopropylmalate => 4-Methyl-2-oxopentanoate. (2R,3S)-3-Isopropylmalate + NAD+ <=> (2S)-2-Isopropyl-3-oxosuccinate + NADH + H+ (R04426, EC 1.1.1.85). Catalysed by 3-isopropylmalate dehydrogenase: AKI39_02045, AKI39_09070, AKI39_11195, AKI39_18130, AKI39_22220. Then: 4-Methyl-2-oxopentanoate + CO2 <=> (2S)-2-Isopropyl-3-oxosuccinate (R01652). Non-enzymatic.

## Reaction sequence 10
(1) D-Glucose 1-phosphate <=> dTDP-glucose. dTTP + D-Glucose 1-phosphate <=> Diphosphate + dTDP-glucose (R02328, EC 2.7.7.24). Catalysed by glucose-1-phosphate thymidylyltransferase: AKI39_23670.
(2) dTDP-glucose <=> dTDP-4-oxo-6-deoxy-D-glucose. dTDP-glucose <=> dTDP-4-oxo-6-deoxy-D-glucose + H2O (R06513, EC 4.2.1.46). Catalysed by dTDP-glucose 4,6-dehydratase: AKI39_23680.
(3) dTDP-4-oxo-6-deoxy-D-glucose <=> dTDP-4-dehydro-beta-L-rhamnose (R06514, EC 5.1.3.13). Catalysed by dTDP-4-dehydrorhamnose 3,5-epimerase: AKI39_10405, AKI39_23665.
(4) dTDP-4-dehydro-beta-L-rhamnose <=> dTDP-L-rhamnose. dTDP-L-rhamnose + NADP+ <=> dTDP-4-dehydro-beta-L-rhamnose + NADPH + H+ (R02777, EC 1.1.1.133). Catalysed by dTDP-4-dehydrorhamnose reductase: AKI39_23675.

## Reaction sequence 11
(1) Chorismate <=> Prephenate (R01715, EC 5.4.99.5). Catalysed by chorismate mutase / prephenate dehydratase: AKI39_17155.
(2) Prephenate <=> Phenylpyruvate. Prephenate <=> Phenylpyruvate + H2O + CO2 (R01373, EC 4.2.1.51, 4.2.1.91). Catalysed by cyclohexadienyl dehydratase: AKI39_04160; chorismate mutase / prephenate dehydratase: AKI39_17155.
(3) Phenylpyruvate <=> L-Phenylalanine. L-Phenylalanine + 2-Oxoglutarate <=> Phenylpyruvate + L-Glutamate (R00694, EC 2.6.1.1, 2.6.1.57, 2.6.1.9). Catalysed by aspartate aminotransferase: AKI39_10135; histidinol-phosphate aminotransferase: AKI39_00575, AKI39_08585, AKI39_17150; aromatic-amino-acid transaminase: AKI39_15405.

## Reaction sequence 12 (genes listed for only part of it)
(1) D-Ribulose 1,5-bisphosphate <=> 2-Phosphoglycolate + 3-Phospho-D-glycerate. Reaction R03140. No gene is listed for this step.
(2) 2-Phosphoglycolate <=> Glycolate. 2-Phosphoglycolate + H2O <=> Glycolate + Orthophosphate (R01334, EC 3.1.3.18). Catalysed by phosphoglycolate phosphatase: AKI39_07650, AKI39_22895.
(3) Glycolate + Oxygen <=> Glyoxylate + Hydrogen peroxide (R00475, EC 1.1.3.15). Catalysed by glycolate dehydrogenase FAD-linked subunit: AKI39_16000; glycolate dehydrogenase FAD-binding subunit: glcE (AKI39_15995); glycolate dehydrogenase iron-sulfur subunit: glcF (AKI39_15990).
(4) Hydrogen peroxide <=> Oxygen. 2 Hydrogen peroxide <=> Oxygen + 2 H2O (R00009, EC 1.11.1.6). Catalysed by catalase: AKI39_03325.
(5) From the product of step 3: Glyoxylate + L-Glutamate <=> 2-Oxoglutarate + Glycine. Glycine + 2-Oxoglutarate <=> Glyoxylate + L-Glutamate (R00372, EC 2.6.1.44, 2.6.1.-). Catalysed by alanine-glyoxylate transaminase / serine-glyoxylate transaminase / serine-pyruvate transaminase: AKI39_12545; 2-aminoadipate transaminase: AKI39_23250, AKI39_23835.
  Alternative to step 5: Glyoxylate => Glycine. L-Alanine + Glyoxylate <=> Pyruvate + Glycine (R00369, EC 2.6.1.44, 2.6.1.-). Catalysed by alanine-glyoxylate transaminase / serine-glyoxylate transaminase / serine-pyruvate transaminase: AKI39_12545; 2-aminoadipate transaminase: AKI39_23250, AKI39_23835.
(6) Glycine <=> L-Serine. 5,10-Methylenetetrahydrofolate + Glycine + H2O <=> Tetrahydrofolate + L-Serine (R00945, EC 2.1.2.1). Catalysed by glycine hydroxymethyltransferase: glyA (AKI39_03015).
(7) L-Serine + Glyoxylate <=> Hydroxypyruvate + Glycine (R00588, EC 2.6.1.45). Catalysed by alanine-glyoxylate transaminase / serine-glyoxylate transaminase / serine-pyruvate transaminase: AKI39_12545.
(8) Hydroxypyruvate <=> D-Glycerate. D-Glycerate + NAD+ <=> Hydroxypyruvate + NADH + H+ (R01388, EC 1.1.1.81). Catalysed by glyoxylate/hydroxypyruvate reductase: AKI39_19805. Alternatively: D-Glycerate + NADP+ <=> Hydroxypyruvate + NADPH + H+ (R01392, EC 1.1.1.79, 1.1.1.81). Catalysed by glyoxylate/hydroxypyruvate reductase: AKI39_19805.
(9) D-Glycerate <=> 3-Phospho-D-glycerate. Reaction R01514. No gene is listed for this step.
(10) From the product of step 7: Glycine <=> Ammonia. Glycine + Tetrahydrofolate + NAD+ <=> 5,10-Methylenetetrahydrofolate + Ammonia + CO2 + NADH + H+ (R01221, EC 1.4.1.27). Catalysed by glycine cleavage system P protein (glycine dehydrogenase): AKI39_02265; dihydrolipoyl dehydrogenase: AKI39_10320, AKI39_10380, AKI39_17470; glycine cleavage system T protein (aminomethyltransferase): gcvT (AKI39_02255); glycine cleavage system H protein: AKI39_02260.

## Reaction sequence 13 (genes listed for only part of it)
(1) GTP <=> 2,5-Diamino-6-(5-phospho-D-ribosylamino)pyrimidin-4(3H)-one. GTP + 4 H2O <=> Formate + 2,5-Diamino-6-(5-phospho-D-ribosylamino)pyrimidin-4(3H)-one + 2 Orthophosphate (R00425, EC 3.5.4.25). Catalysed by 3,4-dihydroxy 2-butanone 4-phosphate synthase / GTP cyclohydrolase II: AKI39_02570.
(2) 2,5-Diamino-6-(5-phospho-D-ribosylamino)pyrimidin-4(3H)-one <=> 5-Amino-6-(5'-phosphoribosylamino)uracil. 2,5-Diamino-6-(5-phospho-D-ribosylamino)pyrimidin-4(3H)-one + H2O <=> 5-Amino-6-(5'-phosphoribosylamino)uracil + Ammonia (R03459, EC 3.5.4.26). Catalysed by diaminohydroxyphosphoribosylaminopyrimidine deaminase / 5-amino-6-(5-phosphoribosylamino)uracil reductase: AKI39_03025.
(3) 5-Amino-6-(5'-phosphoribosylamino)uracil <=> 5-Amino-6-(5'-phospho-D-ribitylamino)uracil. 5-Amino-6-(5'-phospho-D-ribitylamino)uracil + NADP+ <=> 5-Amino-6-(5'-phosphoribosylamino)uracil + NADPH + H+ (R03458, EC 1.1.1.193). Catalysed by diaminohydroxyphosphoribosylaminopyrimidine deaminase / 5-amino-6-(5-phosphoribosylamino)uracil reductase: AKI39_03025.
(4) 5-Amino-6-(5'-phospho-D-ribitylamino)uracil <=> 5-Amino-6-(1-D-ribitylamino)uracil. Reaction R07280. No gene is listed for this step.
(5) New starting compound: D-Ribulose 5-phosphate <=> L-3,4-Dihydroxybutan-2-one 4-phosphate. D-Ribulose 5-phosphate <=> L-3,4-Dihydroxybutan-2-one 4-phosphate + Formate (R07281, EC 4.1.99.12). Catalysed by 3,4-dihydroxy 2-butanone 4-phosphate synthase: AKI39_00915; 3,4-dihydroxy 2-butanone 4-phosphate synthase / GTP cyclohydrolase II: AKI39_02570.
(6) 5-Amino-6-(1-D-ribitylamino)uracil + L-3,4-Dihydroxybutan-2-one 4-phosphate <=> 6,7-Dimethyl-8-(D-ribityl)lumazine. 5-Amino-6-(1-D-ribitylamino)uracil + L-3,4-Dihydroxybutan-2-one 4-phosphate <=> 6,7-Dimethyl-8-(D-ribityl)lumazine + 2 H2O + Orthophosphate (R04457, EC 2.5.1.78). Catalysed by 6,7-dimethyl-8-ribityllumazine synthase: AKI39_02575.
(7) 6,7-Dimethyl-8-(D-ribityl)lumazine <=> Riboflavin. 2 6,7-Dimethyl-8-(D-ribityl)lumazine <=> Riboflavin + 5-Amino-6-(1-D-ribitylamino)uracil (R00066, EC 2.5.1.9). Catalysed by riboflavin synthase: AKI39_03030.
(8) Riboflavin <=> FMN. ATP + Riboflavin <=> ADP + FMN (R00549, EC 2.7.1.26). Catalysed by riboflavin kinase / FMN adenylyltransferase: AKI39_15500.
(9) FMN <=> FAD. ATP + FMN <=> Diphosphate + FAD (R00161, EC 2.7.7.2). Catalysed by riboflavin kinase / FMN adenylyltransferase: AKI39_15500.

## Reaction sequence 14
(1) D-Glyceraldehyde 3-phosphate + Pyruvate <=> 1-Deoxy-D-xylulose 5-phosphate. Pyruvate + D-Glyceraldehyde 3-phosphate <=> 1-Deoxy-D-xylulose 5-phosphate + CO2 (R05636, EC 2.2.1.7). Catalysed by 1-deoxy-D-xylulose-5-phosphate synthase: AKI39_16585.
(2) 1-Deoxy-D-xylulose 5-phosphate <=> 2-C-Methyl-D-erythritol 4-phosphate. 2-C-Methyl-D-erythritol 4-phosphate + NADP+ <=> 1-Deoxy-D-xylulose 5-phosphate + NADPH + H+ (R05688, EC 1.1.1.267). Catalysed by 1-deoxy-D-xylulose-5-phosphate reductoisomerase: AKI39_10780.
(3) 2-C-Methyl-D-erythritol 4-phosphate <=> 4-(Cytidine 5'-diphospho)-2-C-methyl-D-erythritol. 2-C-Methyl-D-erythritol 4-phosphate + CTP <=> 4-(Cytidine 5'-diphospho)-2-C-methyl-D-erythritol + Diphosphate (R05633, EC 2.7.7.60). Catalysed by 2-C-methyl-D-erythritol 4-phosphate cytidylyltransferase: AKI39_17895.
(4) 4-(Cytidine 5'-diphospho)-2-C-methyl-D-erythritol <=> 2-Phospho-4-(cytidine 5'-diphospho)-2-C-methyl-D-erythritol. 4-(Cytidine 5'-diphospho)-2-C-methyl-D-erythritol + ATP <=> 2-Phospho-4-(cytidine 5'-diphospho)-2-C-methyl-D-erythritol + ADP (R05634, EC 2.7.1.148). Catalysed by 4-diphosphocytidyl-2-C-methyl-D-erythritol kinase: ipk (AKI39_02400).
(5) 2-Phospho-4-(cytidine 5'-diphospho)-2-C-methyl-D-erythritol <=> 2-C-Methyl-D-erythritol 2,4-cyclodiphosphate. 2-Phospho-4-(cytidine 5'-diphospho)-2-C-methyl-D-erythritol <=> 2-C-Methyl-D-erythritol 2,4-cyclodiphosphate + CMP (R05637, EC 4.6.1.12). Catalysed by 2-C-methyl-D-erythritol 2,4-cyclodiphosphate synthase: AKI39_17890.

The pathway described above: Biosynthesis of secondary metabolites - Bordetella sp. H567
KEGG pathway boh01110
Class: Pathway map
